Streptomycin biosynthesis - Bradyrhizobium sp. I71
KEGG pathway brai00521
Organism: Bradyrhizobium sp. I71 (Prokaryotes > Bacteria > Alphaproteobacteria > Bradyrhizobium)
Genes are placed on KEGG's reference pathway by orthology. The organism may not use every step.
Only part of this genome's gene assignments is listed here.
Class: Metabolism > Biosynthesis of other secondary metabolites

[Reactions]
- D-Glucose 1-phosphate <=> D-Glucose 6-phosphate (R08639, EC 5.4.2.2). Catalysed by phosphomannomutase / phosphoglucomutase: FJV43_14285.
- D-Glucose => D-Glucose 6-phosphate. ATP + D-Glucose <=> ADP + D-Glucose 6-phosphate (R00299, EC 2.7.1.2). Catalysed by glucokinase: glk (FJV43_35940).
